Valine, leucine, and isoleucine metabolism in an organism or community that the file does not name
Subsystem of NT5042 (franciscozorrilla/melanie_screen_GEMs), a genome-scale metabolic model of an organism or community that the file does not name. It holds 10 reactions and 3 genes.
The model file names no subsystems; reactions are grouped by the subsystem or pathway that their identifiers have in BiGG, VMH, KEGG or MetaCyc, so a group may be only a fragment of its pathway.

- H2O + (S)-3-Hydroxyisobutyryl-CoA => CoA + H+ + 3-Hydroxy-2-methylpropanoate in the cytosol. 3-hydroxyisobutyryl-CoA hydrolase (EC 3.1.2.4), no gene assigned.
- H+ + 2 Pyruvate => (S)-2-Acetolactate + CO2 in the cytosol. Acetolactate synthase (EC 2.2.1.6), encoded by NC_014334_2_1677.
- O2 + 2 Isobutyryl-CoA => 2 H2O + 2 2-Methylprop-2-enoyl-CoA in the cytosol. Acyl CoA dehydrogenase  isobutyryl CoA (EC 1.3.99.2), no gene assigned.
- 2-Oxoglutarate + L-Isoleucine <=> (S)-3-Methyl-2-oxopentanoate + L-Glutamate in the cytosol. Isoleucine transaminase (EC 2.6.1.42), encoded by NC_014334_2_1809.
- 2-Oxoglutarate + L-Leucine <=> 4-Methyl-2-oxopentanoate + L-Glutamate in the cytosol. Leucine transaminase (EC 2.6.1.67), encoded by NC_014334_2_1809.
- 2-Oxoglutarate + L-Valine <=> 3-Methyl-2-oxobutanoate + L-Glutamate in the cytosol. Valine transaminase (EC 2.6.1.6), encoded by NC_014334_2_1809.
- L-Threonine => 2-Oxobutanoate + Ammonium in the cytosol. L-threonine deaminase (EC 4.3.1.19), encoded by NC_014334_2_1956.
- 2-Oxobutanoate + H+ + Pyruvate => (S)-2-Aceto-2-hydroxybutanoate + CO2 in the cytosol. 2-aceto-2-hydroxybutanoate synthase (EC 2.2.1.6), encoded by NC_014334_2_1677.
- (S)-2-Aceto-2-hydroxybutanoate + H+ + NADPH <=> (R)-2,3-Dihydroxy-3-methylpentanoate + NADP+ in the cytosol. Ketol-acid reductoisomerase (2-Acetolactate) (EC 1.1.1.86), no gene assigned.
- (R)-2,3-Dihydroxy-3-methylpentanoate => (S)-3-Methyl-2-oxopentanoate + H2O in the cytosol. Dihydroxy-acid dehydratase (2,3-dihydroxy-3-methylpentanoate) (EC 4.2.1.9), no gene assigned.

Genes: NC_014334_2_1677, NC_014334_2_1809, NC_014334_2_1956